One subsystem of Path2Models BMID000000142165, a genome-scale metabolic model of Chlamydia trachomatis IU888: 5 reactions and 6 genes.
The model assigns no subsystems; reactions are grouped by the KEGG pathway of their KEGG reaction, so a group may be only a fragment of its pathway. Arrows are two-way because the pipeline did not curate directions.

1. ATP:L-aspartate 4-phosphotransferase, EC 2.7.2.4
   ATP + L-aspartate(1-) <=> 4-phosphonato-L-aspartic acid(2-) + ADP  (intracellular)
   Genes: BN442_3651 or MetaCyc_GJU4_383_MONOMER or MetaCyc_GJU4_713_MONOMER

2. L-Aspartate-4-semialdehyde:NADP+ oxidoreductase (phosphorylating), EC 1.2.1.11
   H(+) + 4-phosphonato-L-aspartic acid(2-) + NADPH <=> L-aspartate 4-semialdehyde + NADP(+) + phosphate  (intracellular)
   Genes: BN442_3661 or MetaCyc_GJU4_384_MONOMER

3. L-homoserine:NADP+ oxidoreductase, EC 1.1.1.3
   H(+) + L-aspartate 4-semialdehyde + NADPH <=> L-homoserine zwitterion + NADP(+)  (intracellular)
   Genes: MetaCyc_GJU4_383_MONOMER

4. 5-Methyltetrahydrofolate:L-homocysteine S-methyltransferase, EC 2.1.1.13, 2.1.1.14
   L-methionine zwitterion + (6S)-5,6,7,8-tetrahydrofolate <=> homocysteine zwitterion + 5-methyltetrahydrofolate(2-)  (intracellular)

5. L-cysteate:2-oxoglutarate aminotransferase, EC 2.6.1.1
   2-oxoglutarate + L-cysteate(1-) <=> 3-sulfonatopyruvate(2-) + L-glutamate  (intracellular)
   Genes: MetaCyc_GJU4_672_MONOMER

Subsystem: Cysteine and methionine metabolism